Nucleotide metabolism - Shigella flexneri Shi06HN006 (serotype Yv)
KEGG pathway sfs01232
Organism: Shigella flexneri Shi06HN006 (serotype Yv) (Prokaryotes > Bacteria > Enterobacteria > Shigella)
Genes are placed on KEGG's reference pathway by orthology. The organism may not use every step.
Class: Pathway map

[Deoxyribonucleotide biosynthesis, ADP/GDP/CDP/UDP => dATP/dGTP/dCTP/dUTP (module M00053, complete in this genome)]
1. ADP => dADP. dADP + Thioredoxin disulfide + H2O <=> Thioredoxin + ADP (R02017, EC 1.17.4.1). Catalysed by ribonucleoside-diphosphate reductase alpha chain: SFyv_3370, SFyv_3917; ribonucleoside-diphosphate reductase beta chain: SFyv_3371, SFyv_3918.
2. dADP <=> dATP. ATP + dADP <=> ADP + dATP (R01137, EC 2.7.4.6). Catalysed by nucleoside-diphosphate kinase: SFyv_3721.
3. New starting compound: GDP => dGDP. dGDP + Thioredoxin disulfide + H2O <=> GDP + Thioredoxin (R02019, EC 1.17.4.1). Catalysed by ribonucleoside-diphosphate reductase alpha chain: SFyv_3370, SFyv_3917; ribonucleoside-diphosphate reductase beta chain: SFyv_3371, SFyv_3918.
4. dGDP <=> dGTP. ATP + dGDP <=> ADP + dGTP (R01857, EC 2.7.4.6). Catalysed by nucleoside-diphosphate kinase: SFyv_3721.
5. New starting compound: CDP => dCDP. dCDP + Thioredoxin disulfide + H2O <=> Thioredoxin + CDP (R02024, EC 1.17.4.1). Catalysed by ribonucleoside-diphosphate reductase alpha chain: SFyv_3370, SFyv_3917; ribonucleoside-diphosphate reductase beta chain: SFyv_3371, SFyv_3918.
6. dCDP <=> dCTP. ATP + dCDP <=> ADP + dCTP (R02326, EC 2.7.4.6). Catalysed by nucleoside-diphosphate kinase: SFyv_3721.
7. New starting compound: UDP <=> dUDP. dUDP + Thioredoxin disulfide + H2O <=> Thioredoxin + UDP (R02018, EC 1.17.4.1). Catalysed by ribonucleoside-diphosphate reductase alpha chain: SFyv_3370, SFyv_3917; ribonucleoside-diphosphate reductase beta chain: SFyv_3371, SFyv_3918.
8. dUDP <=> dUTP. ATP + dUDP <=> ADP + dUTP (R02331, EC 2.7.4.6). Catalysed by nucleoside-diphosphate kinase: SFyv_3721.

[Pyrimidine deoxyribonucleotide biosynthesis, UDP => dTTP (module M00938, complete in this genome)]
1. UDP <=> dUDP. Reaction R02018 (SFyv_3370, SFyv_3917, SFyv_3371, SFyv_3918), as in step 7 of module M00053.
2. dUDP <=> dUTP. Reaction R02331 (SFyv_3721), as in step 8 of module M00053.
3. dUTP => dUMP. dUTP + H2O <=> dUMP + Diphosphate (R02100, EC 3.6.1.23). Catalysed by dUTP diphosphatase: SFyv_5321.
4. dUMP => dTMP. dUMP + 5,10-Methylenetetrahydrofolate <=> Dihydrofolate + dTMP (R02101, EC 2.1.1.45). Catalysed by thymidylate synthase: SFyv_4122.
5. dTMP => dTDP. ATP + dTMP <=> ADP + dTDP (R02094, EC 2.7.4.9). Catalysed by dTMP kinase: SFyv_1640.
6. dTDP <=> dTTP. ATP + dTDP <=> ADP + dTTP (R02093, EC 2.7.4.6). Catalysed by nucleoside-diphosphate kinase: SFyv_3721.

[Guanine ribonucleotide biosynthesis, IMP => GDP,GTP (module M00050, complete in this genome)]
1. IMP => Xanthosine 5'-phosphate. IMP + NAD+ + H2O <=> Xanthosine 5'-phosphate + NADH + H+ (R01130, EC 1.1.1.205). Catalysed by IMP dehydrogenase: SFyv_3710.
2. Xanthosine 5'-phosphate => GMP. ATP + Xanthosine 5'-phosphate + Ammonia <=> AMP + Diphosphate + GMP (R01230, EC 6.3.5.2). Catalysed by GMP synthase (glutamine-hydrolysing): SFyv_3708. Alternatively: ATP + Xanthosine 5'-phosphate + L-Glutamine + H2O <=> AMP + Diphosphate + GMP + L-Glutamate (R01231, EC 6.3.5.2). Catalysed by GMP synthase (glutamine-hydrolysing): SFyv_3708.
3. GMP <=> GDP. ATP + GMP <=> ADP + GDP (R00332, EC 2.7.4.8). Catalysed by guanylate kinase: SFyv_5330.
4. GDP <=> GTP. ATP + GDP <=> ADP + GTP (R00330, EC 2.7.4.6). Catalysed by nucleoside-diphosphate kinase: SFyv_3721.

[Pyrimidine ribonucleotide biosynthesis, UMP => UDP/UTP,CDP/CTP (module M00052, complete in this genome)]
1. UMP <=> UDP. ATP + UMP <=> ADP + UDP (R00158, EC 2.7.4.22). Catalysed by uridylate kinase: SFyv_0223.
2. UDP <=> UTP. ATP + UDP <=> ADP + UTP (R00156, EC 2.7.4.6). Catalysed by nucleoside-diphosphate kinase: SFyv_3721.
3. UTP => CTP. ATP + UTP + Ammonia <=> ADP + Orthophosphate + CTP (R00571, EC 6.3.4.2). Catalysed by CTP synthase: SFyv_4056. Alternatively: ATP + UTP + L-Glutamine + H2O <=> ADP + Orthophosphate + CTP + L-Glutamate (R00573, EC 6.3.4.2). Catalysed by CTP synthase: SFyv_4056.
4. CTP <=> CDP. ATP + CDP <=> ADP + CTP (R00570, EC 2.7.4.6). Catalysed by nucleoside-diphosphate kinase: SFyv_3721.

[Adenine ribonucleotide degradation, AMP => Urate (module M00958, complete in this genome)]
1. AMP => IMP. Reaction R00181. No gene is listed for this step.
2. IMP => Inosine. IMP + H2O <=> Inosine + Orthophosphate (R01126, EC 3.1.3.5, 3.1.3.-). Catalysed by 5'-nucleotidase: SFyv_0878; 5'/3'-nucleotidase: SFyv_4015; 5'-nucleotidase / UDP-sugar diphosphatase: SFyv_0577; GMP/IMP 5'-nucleotidase: SFyv_4932.
3. From the substrate of step 1: AMP => Adenosine. AMP + H2O <=> Adenosine + Orthophosphate (R00183, EC 3.1.3.5). Catalysed by 5'-nucleotidase: SFyv_0878; 5'/3'-nucleotidase: SFyv_4015; 5'-nucleotidase / UDP-sugar diphosphatase: SFyv_0577.
4. Adenosine => Inosine. Adenosine + H2O <=> Inosine + Ammonia (R01560, EC 3.5.4.4). Catalysed by adenosine deaminase: SFyv_2409; purine-nucleoside/S-methyl-5'-thioadenosine phosphorylase / adenosine deaminase: SFyv_3846.
5. Inosine <=> Hypoxanthine. Inosine + Orthophosphate <=> Hypoxanthine + alpha-D-Ribose 1-phosphate (R01863, EC 2.4.2.1). Catalysed by purine-nucleoside phosphorylase: SFyv_6409; purine-nucleoside/S-methyl-5'-thioadenosine phosphorylase / adenosine deaminase: SFyv_3846; purine/pyrimidine-nucleoside phosphorylase: SFyv_0444.
6. Hypoxanthine => Xanthine. Hypoxanthine + NAD+ + H2O <=> Xanthine + NADH + H+ (R01768, EC 1.17.1.4). Catalysed by xanthine dehydrogenase molybdenum-binding subunit: SFyv_4158; xanthine dehydrogenase FAD-binding subunit: SFyv_4160; xanthine dehydrogenase iron-sulfur-binding subunit: SFyv_4162.
7. Xanthine => Urate. Xanthine + NAD+ + H2O <=> Urate + NADH + H+ (R02103, EC 1.17.1.4). Catalysed by xanthine dehydrogenase molybdenum-binding subunit: SFyv_4158; xanthine dehydrogenase FAD-binding subunit: SFyv_4160; xanthine dehydrogenase iron-sulfur-binding subunit: SFyv_4162.

[Adenine ribonucleotide biosynthesis, IMP => ADP,ATP (module M00049, complete in this genome)]
1. IMP => N6-(1,2-Dicarboxyethyl)-AMP. GTP + IMP + L-Aspartate <=> GDP + Orthophosphate + N6-(1,2-Dicarboxyethyl)-AMP (R01135, EC 6.3.4.4). Catalysed by adenylosuccinate synthase: SFyv_6287.
2. N6-(1,2-Dicarboxyethyl)-AMP => AMP. N6-(1,2-Dicarboxyethyl)-AMP <=> Fumarate + AMP (R01083, EC 4.3.2.2). Catalysed by adenylosuccinate lyase: SFyv_1714.
3. AMP <=> ADP. ATP + AMP <=> 2 ADP (R00127, EC 2.7.4.3). Catalysed by adenylate kinase: SFyv_0570.
4. ADP <=> ATP. ATP + NDP <=> ADP + Nucleoside triphosphate (R00331, EC 2.7.4.6). Catalysed by nucleoside-diphosphate kinase: SFyv_3721.

[Guanine ribonucleotide degradation, GMP => Urate (module M00959, partly present)]
1. GMP => Guanosine. GMP + H2O <=> Guanosine + Orthophosphate (R01227, EC 3.1.3.5, 3.1.3.-). Catalysed by 5'-nucleotidase: SFyv_0878; 5'/3'-nucleotidase: SFyv_4015; 5'-nucleotidase / UDP-sugar diphosphatase: SFyv_0577; GMP/IMP 5'-nucleotidase: SFyv_4932.
2. Guanosine <=> Guanine. Guanosine + Orthophosphate <=> Guanine + alpha-D-Ribose 1-phosphate (R02147, EC 2.4.2.1). Catalysed by purine-nucleoside phosphorylase: SFyv_6409; purine-nucleoside/S-methyl-5'-thioadenosine phosphorylase / adenosine deaminase: SFyv_3846; purine/pyrimidine-nucleoside phosphorylase: SFyv_0444.
3. Guanine => Xanthine. Reaction R01676. No gene is listed for this step.
4. Xanthine => Urate. Reaction R02103 (SFyv_4158, SFyv_4160, SFyv_4162), as in step 7 of module M00958.

[Further reactions]
  AMP => Adenine. AMP + H2O <=> Adenine + D-Ribose 5-phosphate (R00182, EC 3.2.2.4). Catalysed by AMP nucleosidase: SFyv_3000; pyrimidine/purine-5'-nucleotide nucleosidase: SFyv_4073.
  Adenine <=> AMP. AMP + Diphosphate <=> Adenine + 5-Phospho-alpha-D-ribose 1-diphosphate (R00190, EC 2.4.2.7). Catalysed by adenine phosphoribosyltransferase: SFyv_0563.
  Adenine => Hypoxanthine. Adenine + H2O <=> Hypoxanthine + Ammonia (R01244, EC 3.5.4.2). Catalysed by adenine deaminase: SFyv_5487.
  Hypoxanthine => IMP. IMP + Diphosphate <=> Hypoxanthine + 5-Phospho-alpha-D-ribose 1-diphosphate (R01132, EC 2.4.2.8). Catalysed by hypoxanthine phosphoribosyltransferase: SFyv_0163.
  GMP => IMP. IMP + Ammonia + NADP+ <=> GMP + NADPH + H+ (R01134, EC 1.7.1.7). Catalysed by GMP reductase: SFyv_0130.
  dGTP => Deoxyguanosine. dGTP + H2O <=> Deoxyguanosine + Triphosphate (R01856, EC 3.1.5.1). Catalysed by dGTPase: SFyv_0205.
  dGMP => Deoxyguanosine. dGMP + H2O <=> Deoxyguanosine + Orthophosphate (R01968, EC 3.1.3.5, 3.1.3.89). Catalysed by 5'-nucleotidase: SFyv_0878; 5'/3'-nucleotidase: SFyv_4015; 5'-deoxynucleotidase: SFyv_3441; 5'-nucleotidase / UDP-sugar diphosphatase: SFyv_0577.
  Deoxyguanosine <=> Guanine. Deoxyguanosine + Orthophosphate <=> Guanine + 2-Deoxy-D-ribose 1-phosphate (R01969, EC 2.4.2.1). Catalysed by purine-nucleoside phosphorylase: SFyv_6409.
  Guanine => GMP. GMP + Diphosphate <=> Guanine + 5-Phospho-alpha-D-ribose 1-diphosphate (R01229, EC 2.4.2.22, 2.4.2.8). Catalysed by hypoxanthine phosphoribosyltransferase: SFyv_0163; xanthine phosphoribosyltransferase: SFyv_0391.
  dGMP <=> dGDP. ATP + dGMP <=> ADP + dGDP (R02090, EC 2.7.4.8). Catalysed by guanylate kinase: SFyv_5330.
  CMP => Cytosine. CMP + H2O <=> Cytosine + D-Ribose 5-phosphate (R00510, EC 3.2.2.10). Catalysed by pyrimidine/purine-5'-nucleotide nucleosidase: SFyv_4073.
  Uracil => UMP. UMP + Diphosphate <=> Uracil + 5-Phospho-alpha-D-ribose 1-diphosphate (R00966, EC 2.4.2.9). Catalysed by uracil phosphoribosyltransferase: SFyv_3692.
  UMP => Uridine. UMP + H2O <=> Uridine + Orthophosphate (R00963, EC 3.1.3.5, 3.1.3.-). Catalysed by 5'-nucleotidase: SFyv_0878; 5'/3'-nucleotidase: SFyv_4015; pyrimidine 5'-nucleotidase: SFyv_6390; 5'-nucleotidase / UDP-sugar diphosphatase: SFyv_0577.
  Uridine => UMP. ATP + Uridine <=> ADP + UMP (R00964, EC 2.7.1.48). Catalysed by uridine kinase: SFyv_3093.
  UMP => Uracil. UMP + H2O <=> Uracil + D-Ribose 5-phosphate (R12955, EC 3.2.2.10). Catalysed by pyrimidine/purine-5'-nucleotide nucleosidase: SFyv_4073.
  Uridine => UMP. GTP + Uridine <=> GDP + UMP (R00968, EC 2.7.1.48). Catalysed by uridine kinase: SFyv_3093.
  Uridine => Uracil. Uridine + H2O <=> Uracil + D-Ribose (R01080, EC 3.2.2.8). Catalysed by pyrimidine-specific ribonucleoside hydrolase: SFyv_0896; ribosylpyrimidine nucleosidase: SFyv_3266; non-specific riboncleoside hydrolase: SFyv_0036.
  Uridine <=> Uracil. Uridine + Orthophosphate <=> Uracil + alpha-D-Ribose 1-phosphate (R01876, EC 2.4.2.2, 2.4.2.3). Catalysed by uridine phosphorylase: SFyv_5640; purine/pyrimidine-nucleoside phosphorylase: SFyv_0444.
  CMP => Cytidine. CMP + H2O <=> Cytidine + Orthophosphate (R00511, EC 3.1.3.5, 3.1.3.-). Catalysed by 5'-nucleotidase: SFyv_0878; 5'/3'-nucleotidase: SFyv_4015; pyrimidine 5'-nucleotidase: SFyv_6390; 5'-nucleotidase / UDP-sugar diphosphatase: SFyv_0577.
  Cytidine => CMP. ATP + Cytidine <=> ADP + CMP (R00513, EC 2.7.1.48). Catalysed by uridine kinase: SFyv_3093.
  CMP <=> CDP. ATP + CMP <=> ADP + CDP (R00512, EC 2.7.4.25). Catalysed by CMP/dCMP kinase: SFyv_1278.
  Cytidine => CMP. GTP + Cytidine <=> GDP + CMP (R00517, EC 2.7.1.48). Catalysed by uridine kinase: SFyv_3093.
  Cytidine => Uridine. Cytidine + H2O <=> Uridine + Ammonia (R01878, EC 3.5.4.5). Catalysed by cytidine deaminase: SFyv_3236.
  Cytidine => Cytosine. Cytidine + H2O <=> Cytosine + D-Ribose (R02137, EC 3.2.2.8). Catalysed by pyrimidine-specific ribonucleoside hydrolase: SFyv_0896; ribosylpyrimidine nucleosidase: SFyv_3266; non-specific riboncleoside hydrolase: SFyv_0036.
  Cytidine <=> Cytosine. Cytidine + Orthophosphate <=> Cytosine + alpha-D-Ribose 1-phosphate (R02296, EC 2.4.2.2). Catalysed by purine/pyrimidine-nucleoside phosphorylase: SFyv_0444.
  dCTP => dCMP. dCTP + H2O <=> dCMP + Diphosphate (R01668, EC 3.6.1.65). Catalysed by (d)CTP diphosphatase: SFyv_2149.
  dUMP => dUDP. ATP + dUMP <=> ADP + dUDP (R02098, EC 2.7.4.9). Catalysed by dTMP kinase: SFyv_1640.
  dUMP => Deoxyuridine. dUMP + H2O <=> Deoxyuridine + Orthophosphate (R02102, EC 3.1.3.5, 3.1.3.89, 3.1.3.-). Catalysed by 5'-nucleotidase: SFyv_0878; 5'/3'-nucleotidase: SFyv_4015; 5'-deoxynucleotidase: SFyv_3441; pyrimidine 5'-nucleotidase: SFyv_6390; 5'-nucleotidase / UDP-sugar diphosphatase: SFyv_0577.
  Deoxyuridine => dUMP. ATP + Deoxyuridine <=> ADP + dUMP (R02099, EC 2.7.1.21). Catalysed by thymidine kinase: SFyv_1840.
  dCMP => Deoxycytidine. dCMP + H2O <=> Deoxycytidine + Orthophosphate (R01664, EC 3.1.3.5, 3.1.3.89, 3.1.3.-). Catalysed by 5'-nucleotidase: SFyv_0878; 5'/3'-nucleotidase: SFyv_4015; 5'-deoxynucleotidase: SFyv_3441; pyrimidine 5'-nucleotidase: SFyv_6390; 5'-nucleotidase / UDP-sugar diphosphatase: SFyv_0577.
  dCMP <=> dCDP. ATP + dCMP <=> ADP + dCDP (R01665, EC 2.7.4.25). Catalysed by CMP/dCMP kinase: SFyv_1278.
  Deoxycytidine => Deoxyuridine. Deoxycytidine + H2O <=> Deoxyuridine + Ammonia (R02485, EC 3.5.4.5). Catalysed by cytidine deaminase: SFyv_3236.
  dCTP => dUTP. dCTP + H2O <=> dUTP + Ammonia (R02325, EC 3.5.4.13). Catalysed by dCTP deaminase: SFyv_3092.
  dTMP => Thymidine. dTMP + H2O <=> Thymidine + Orthophosphate (R01569, EC 3.1.3.5, 3.1.3.89, 3.1.3.-). Catalysed by 5'-nucleotidase: SFyv_0878; 5'/3'-nucleotidase: SFyv_4015; 5'-deoxynucleotidase: SFyv_3441; pyrimidine 5'-nucleotidase: SFyv_6390; 5'-nucleotidase / UDP-sugar diphosphatase: SFyv_0577.
  Thymidine => dTMP. ATP + Thymidine <=> ADP + dTMP (R01567, EC 2.7.1.21). Catalysed by thymidine kinase: SFyv_1840.
  dTMP => Thymine. dTMP + H2O <=> Thymine + 2-Deoxy-D-ribose 1-phosphate (R12956, EC 3.2.2.10). Catalysed by pyrimidine/purine-5'-nucleotide nucleosidase: SFyv_4073.
  Thymidine <=> Thymine. Thymidine + Orthophosphate <=> Thymine + 2-Deoxy-D-ribose 1-phosphate (R01570, EC 2.4.2.2, 2.4.2.4). Catalysed by thymidine phosphorylase: SFyv_6405; purine/pyrimidine-nucleoside phosphorylase: SFyv_0444.
  dTTP => dTMP. dTTP + H2O <=> dTMP + Diphosphate (R11323, EC 3.6.1.9, 3.6.1.-). Catalysed by nucleoside triphosphate diphosphatase: SFyv_4057; nucleoside triphosphate pyrophosphatase: SFyv_4763.
  Inosine <=> IMP. ATP + Inosine <=> ADP + IMP (R01131, EC 2.7.1.73). Catalysed by inosine kinase: SFyv_0574.
  Adenosine <=> Adenine. Adenosine + Orthophosphate <=> Adenine + alpha-D-Ribose 1-phosphate (R01561, EC 2.4.2.1). Catalysed by purine-nucleoside phosphorylase: SFyv_6409; purine-nucleoside/S-methyl-5'-thioadenosine phosphorylase / adenosine deaminase: SFyv_3846; purine/pyrimidine-nucleoside phosphorylase: SFyv_0444.
  Xanthine => Xanthosine 5'-phosphate. Xanthosine 5'-phosphate + Diphosphate <=> Xanthine + 5-Phospho-alpha-D-ribose 1-diphosphate (R02142, EC 2.4.2.22, 2.4.2.8). Catalysed by hypoxanthine phosphoribosyltransferase: SFyv_0163; xanthine phosphoribosyltransferase: SFyv_0391.
  Xanthosine 5'-phosphate => Xanthosine. Xanthosine 5'-phosphate + H2O <=> Xanthosine + Orthophosphate (R02719, EC 3.1.3.5). Catalysed by 5'-nucleotidase: SFyv_0878; 5'/3'-nucleotidase: SFyv_4015; 5'-nucleotidase / UDP-sugar diphosphatase: SFyv_0577.
  Xanthosine <=> Xanthine. Xanthosine + Orthophosphate <=> Xanthine + alpha-D-Ribose 1-phosphate (R02297, EC 2.4.2.1). Catalysed by purine-nucleoside phosphorylase: SFyv_6409; purine/pyrimidine-nucleoside phosphorylase: SFyv_0444.
  ATP => AMP. ATP + H2O <=> AMP + Diphosphate (R00087, EC 3.6.1.9). Catalysed by nucleoside triphosphate diphosphatase: SFyv_4057.
  ATP => dATP. ATP + Formate <=> dATP + CO2 + H2O (R11634, EC 1.1.98.6). Catalysed by ribonucleoside-triphosphate reductase (formate): SFyv_6170.
  GTP => GMP. GTP + H2O <=> GMP + Diphosphate (R00426, EC 3.6.1.9). Catalysed by nucleoside triphosphate diphosphatase: SFyv_4057.
  GTP => dGTP. GTP + Formate <=> dGTP + CO2 + H2O (R11633, EC 1.1.98.6). Catalysed by ribonucleoside-triphosphate reductase (formate): SFyv_6170.
  UTP => UMP. UTP + H2O <=> UMP + Diphosphate (R00662, EC 3.6.1.9, 3.6.1.-). Catalysed by nucleoside triphosphate diphosphatase: SFyv_4057; nucleoside triphosphate pyrophosphatase: SFyv_4763; UTP pyrophosphatase: SFyv_4541.
  UTP => dUTP. UTP + Formate <=> dUTP + CO2 + H2O (R11635, EC 1.1.98.6). Catalysed by ribonucleoside-triphosphate reductase (formate): SFyv_6170.
  CTP => CMP. CTP + H2O <=> CMP + Diphosphate (R00515, EC 3.6.1.65, 3.6.1.9, 3.6.1.-). Catalysed by nucleoside triphosphate diphosphatase: SFyv_4057; nucleoside triphosphate pyrophosphatase: SFyv_4763; (d)CTP diphosphatase: SFyv_2149.
  CTP => dCTP. CTP + Formate <=> dCTP + CO2 + H2O (R11636, EC 1.1.98.6). Catalysed by ribonucleoside-triphosphate reductase (formate): SFyv_6170.
  Guanosine <=> GMP. ATP + Guanosine <=> ADP + GMP (R01228, EC 2.7.1.73). Catalysed by inosine kinase: SFyv_0574.
  XTP => Xanthosine 5'-phosphate. XTP + H2O <=> Xanthosine 5'-phosphate + Diphosphate (R02720, EC 3.6.1.66). Catalysed by XTP/dITP diphosphohydrolase: SFyv_4266.
  dIDP <=> dITP. ATP + dIDP <=> ADP + dITP (R03530, EC 2.7.4.6). Catalysed by nucleoside-diphosphate kinase: SFyv_3721.
  dITP => 2'-Deoxyinosine 5'-phosphate. dITP + H2O <=> 2'-Deoxyinosine 5'-phosphate + Diphosphate (R03531, EC 3.6.1.66). Catalysed by XTP/dITP diphosphohydrolase: SFyv_4266.
  2'-Deoxyinosine 5'-phosphate => Deoxyinosine. 2'-Deoxyinosine 5'-phosphate + H2O <=> Deoxyinosine + Orthophosphate (R12958, EC 3.1.3.5, 3.1.3.89). Catalysed by 5'-nucleotidase: SFyv_0878; 5'/3'-nucleotidase: SFyv_4015; 5'-deoxynucleotidase: SFyv_3441; 5'-nucleotidase / UDP-sugar diphosphatase: SFyv_0577.
  Deoxyinosine <=> Hypoxanthine. Deoxyinosine + Orthophosphate <=> Hypoxanthine + 2-Deoxy-D-ribose 1-phosphate (R02748, EC 2.4.2.1). Catalysed by purine-nucleoside phosphorylase: SFyv_6409.
  XTP => XDP. XTP + H2O <=> XDP + Orthophosphate (R12589, EC 3.6.1.73). Catalysed by inosine/xanthosine triphosphatase: SFyv_6425.
  ITP => IDP. ITP + H2O <=> IDP + Orthophosphate (R00719, EC 3.6.1.73). Catalysed by inosine/xanthosine triphosphatase: SFyv_6425.
  IDP <=> ITP. ATP + IDP <=> ADP + ITP (R00722, EC 2.7.4.6). Catalysed by nucleoside-diphosphate kinase: SFyv_3721.
  dAMP <=> dADP. ATP + dAMP <=> ADP + dADP (R01547, EC 2.7.4.3). Catalysed by adenylate kinase: SFyv_0570.
  dAMP => Deoxyadenosine. dAMP + H2O <=> Deoxyadenosine + Orthophosphate (R02088, EC 3.1.3.5, 3.1.3.89). Catalysed by 5'-nucleotidase: SFyv_0878; 5'/3'-nucleotidase: SFyv_4015; 5'-deoxynucleotidase: SFyv_3441; 5'-nucleotidase / UDP-sugar diphosphatase: SFyv_0577.
  Deoxyadenosine => Deoxyinosine. Deoxyadenosine + H2O <=> Deoxyinosine + Ammonia (R02556, EC 3.5.4.4). Catalysed by adenosine deaminase: SFyv_2409.
  Deoxyadenosine <=> Adenine. Deoxyadenosine + Orthophosphate <=> Adenine + 2-Deoxy-D-ribose 1-phosphate (R02557, EC 2.4.2.1). Catalysed by purine-nucleoside phosphorylase: SFyv_6409.

[Modules complete in this genome]
  Adenine ribonucleotide biosynthesis, IMP => ADP,ATP (M00049)
  Guanine ribonucleotide biosynthesis, IMP => GDP,GTP (M00050)
  Pyrimidine ribonucleotide biosynthesis, UMP => UDP/UTP,CDP/CTP (M00052)
  Deoxyribonucleotide biosynthesis, ADP/GDP/CDP/UDP => dATP/dGTP/dCTP/dUTP (M00053)
  Pyrimidine deoxyribonucleotide biosynthesis, UDP => dTTP (M00938)
  Adenine ribonucleotide degradation, AMP => Urate (M00958)
